Arginine and proline metabolism in Paracoccus denitrificans
Subsystem of Paracoccus_MinimalMedia_exchanges (Riemer1818/cattlelyst_models_2021), a genome-scale metabolic model of Paracoccus denitrificans. It holds 28 reactions and 46 genes.
The model file names no subsystems; reactions are grouped by the subsystem or pathway that their identifiers have in BiGG, VMH, KEGG or MetaCyc, so a group may be only a fragment of its pathway.

1. trans-4-Hydroxy-L-proline 2-epimerase, EC 5.1.1.8
   trans-4-Hydroxy-L-proline ⇌ cis-4-Hydroxy-D-proline  (cytosol_0)
   Genes: fig|266.10.peg.471 or fig|266.10.peg.4658

2. Creatinine iminohydrolase, EC 3.5.4.1, 3.5.4.21
   H2O + H+ + Creatinine ⇌ NH3 + N-Methylhydantoin  (cytosol_0)
   Genes: fig|266.10.peg.5154 or fig|266.10.peg.1693

3. 1-Pyrroline-4-hydroxy-2-carboxylate aminohydrolase (decyclizing), EC 3.5.4.22
   NH3 + 2,5-Dioxopentanoate → H2O + H+ + 1-Pyrroline-4-hydroxy-2-carboxylate  (cytosol_0)
   Genes: fig|266.10.peg.4650 or fig|266.10.peg.1905 or fig|266.10.peg.1687

4. gamma-glutamyl-gamma aminobutyric acid dehydrogenase, EC 1.2.1.-
   H2O + NADP + gamma-glutamyl-gamma-butyraldehyde → NADPH + 2 H+ + gamma-Glutamyl-GABA  (cytosol_0)
   Genes: fig|266.10.peg.2539

5. 4-Guanidinobutanamide amidohydrolase, EC 3.5.1.4
   H2O + 4-Guanidinobutanamide → NH3 + 4-Guanidinobutanoate  (cytosol_0)
   Genes: fig|266.10.peg.2293 or fig|266.10.peg.3824

6. 4-Guanidinobutanoate amidinohydrolase, EC 3.5.3.7
   H2O + 4-Guanidinobutanoate ⇌ Urea + GABA  (cytosol_0)
   Genes: fig|266.10.peg.4011

7. L Arginine 4 aminobutanoate amidinotransferase, EC 2.1.4.1
   L-Arginine + GABA ⇌ Ornithine + 4-Guanidinobutanoate  (cytosol_0)
   Genes: fig|266.10.peg.2384

8. N2-Acetyl-L-ornithine:L-glutamate N-acetyltransferase, EC 2.3.1.35
   L-Glutamate + N-Acetylornithine ⇌ Ornithine + N-Acetyl-L-glutamate  (cytosol_0)
   Genes: fig|266.10.peg.2283

9. L ornithine carboxy lyase putrescine forming, EC 4.1.1.17
   Ornithine + H+ → CO2 + Putrescine  (cytosol_0)
   Genes: fig|266.10.peg.2705 or fig|266.10.peg.3142

10. carboxyspermidine:NADP+ oxidoreductase, EC 1.5.1.-, 1.5.1.43
   NADPH + H+ + Putrescine + L-Aspartate4-semialdehyde ⇌ (2S)-2-amino-5-[(3-aminopropyl)amino]pentanoate + H2O + NADP  (cytosol_0)

11. carboxyspermidine carboxy-lyase (spermidine-forming), EC 4.1.1.-, 4.1.1.96
   H+ + (2S)-2-amino-5-[(3-aminopropyl)amino]pentanoate → CO2 + Spermidine  (cytosol_0)

12. L ornithine ammonia lyase cyclizing L proline forming, EC 4.3.1.12
   Ornithine ⇌ NH3 + L-Proline  (cytosol_0)
   Genes: fig|266.10.peg.3523 or fig|266.10.peg.1989

13. L-Proline:NADP+ 5-oxidoreductase, EC 1.5.1.2
   NADP + L-Proline ⇌ NADPH + 2 H+ + 1-Pyrroline-5-carboxylate  (cytosol_0)
   Genes: fig|266.10.peg.382 or fig|266.10.peg.4647 or fig|266.10.peg.4972

14. L-Proline:NAD+ 5-oxidoreductase, EC 1.5.1.2
   NAD + L-Proline ⇌ NADH + 2 H+ + 1-Pyrroline-5-carboxylate  (cytosol_0)
   Genes: fig|266.10.peg.4972 or fig|266.10.peg.4647 or fig|266.10.peg.382

15. proline racemase, EC 5.1.1.4
   L-Proline ⇌ D-Proline  (cytosol_0)
   Genes: fig|266.10.peg.4658 or fig|266.10.peg.471

16. Carbamoyl-phosphate:L-ornithine carbamoyltransferase, EC 2.1.3.3
   Ornithine + Carbamoylphosphate → Phosphate + H+ + Citrulline  (cytosol_0)
   Genes: fig|266.10.peg.2684

17. L-Arginine amidinohydrolase, EC 3.5.3.1
   H2O + L-Arginine → Ornithine + Urea  (cytosol_0)
   Genes: fig|266.10.peg.2676 or fig|266.10.peg.351

18. carbamoyl-phosphate:N2-acetyl-L-ornithine carbamoyltransferase, EC 2.1.3.9
   Carbamoylphosphate + N-Acetylornithine → Phosphate + H+ + N-Acetyl-L-citrulline  (cytosol_0)
   Genes: fig|266.10.peg.3127 or fig|266.10.peg.4053

19. 4-Aminobutyraldehyde:NAD+ oxidoreductase, EC 1.2.1.3
   H2O + NADP + 4-Aminobutanal → NADPH + 2 H+ + GABA  (cytosol_0)
   Genes: fig|266.10.peg.1645 or fig|266.10.peg.1162 or fig|266.10.peg.4766 or fig|266.10.peg.4578 or fig|266.10.peg.1969 or fig|266.10.peg.157 or fig|266.10.peg.4902 or fig|266.10.peg.3242 or fig|266.10.peg.3106 or fig|266.10.peg.3490 or fig|266.10.peg.2948 or fig|266.10.peg.3311 or fig|266.10.peg.3341 or fig|266.10.peg.5146

20. 4-aminobutanal:NAD+ 1-oxidoreductase, EC 1.2.1.-, 1.2.1.19, 1.2.1.3
   H2O + NAD + 4-Aminobutanal → NADH + 2 H+ + GABA  (cytosol_0)
   Genes: fig|266.10.peg.3106 or fig|266.10.peg.4902 or fig|266.10.peg.3242 or fig|266.10.peg.157 or fig|266.10.peg.4766 or fig|266.10.peg.1969 or fig|266.10.peg.4578 or fig|266.10.peg.1645 or fig|266.10.peg.1162 or fig|266.10.peg.5146 or fig|266.10.peg.3341 or fig|266.10.peg.3311 or fig|266.10.peg.2948 or fig|266.10.peg.3490 or fig|266.10.peg.2539

21. rxn05126, EC 1.2.1.-
   H2O + NAD + gamma-glutamyl-gamma-butyraldehyde → NADH + 2 H+ + gamma-Glutamyl-GABA  (cytosol_0)
   Genes: fig|266.10.peg.2539

22. N acetyl L glutamate 5 semialdehyde NADP plus 5 oxidoreductase phosphrylating, EC 1.2.1.38
   NADPH + H+ + n-acetylglutamyl-phosphate → NADP + Phosphate + 2-Acetamido-5-oxopentanoate  (cytosol_0)
   Genes: fig|266.10.peg.3943

23. Urea-1-carboxylate amidohydrolase, EC 3.5.1.54
   H2O + 3 H+ + Allophanate → 2 CO2 + 2 NH3  (cytosol_0)
   Genes: (fig|266.10.peg.3054 or fig|266.10.peg.4443) and (fig|266.10.peg.4442 or fig|266.10.peg.3054)

24. ATP:L-glutamate 5-phosphotransferase, EC 2.7.2.11
   ATP + L-Glutamate ⇌ ADP + L-Glutamyl 5-phosphate  (cytosol_0)
   Genes: fig|266.10.peg.2139

25. L glutamate 5 semialdehyde NADP plus 5 oxidoreductase phosphorylating, EC 1.2.1.41
   NADPH + H+ + L-Glutamyl 5-phosphate → NADP + Phosphate + L-Glutamate5-semialdehyde  (cytosol_0)
   Genes: fig|266.10.peg.3661

26. L-glutamate 5-semialdehyde dehydratase (spontaneous)
   L-Glutamate5-semialdehyde → H2O + H+ + 1-Pyrroline-5-carboxylate  (cytosol_0)
   Genes: unknown gene

27. L-Glutamate 5-semialdehyde:NAD+ oxidoreductase, EC 1.2.1.88, 1.5.1.12
   H2O + NAD + L-Glutamate5-semialdehyde → NADH + L-Glutamate + 2 H+  (cytosol_0)
   Genes: fig|266.10.peg.4395

28. Acetyl-CoA:L-glutamate N-acetyltransferase, EC 2.3.1.1
   Acetyl-CoA + L-Glutamate → CoA + H+ + N-Acetyl-L-glutamate  (cytosol_0)
   Genes: fig|266.10.peg.2283